Metabolic pathways - Thermoproteus tenax (part 3 of 4)
KEGG pathway ttn01100
Organism: Thermoproteus tenax (Prokaryotes > Archaea > Thermoproteota > Thermoproteus)
Projected from a reference pathway through KEGG orthologs, so not all of it need apply to this organism.

[Polyamine biosynthesis, arginine => agmatine => putrescine => spermidine (module M00133, partly present)]
3) New starting compound: S-Adenosyl-L-methionine <=> S-Adenosylmethioninamine. S-Adenosyl-L-methionine + H+ <=> S-Adenosylmethioninamine + CO2 (R00178, EC 4.1.1.50). Catalysed by S-adenosylmethionine decarboxylase: speD (TTX_1050), speH2 (TTX_1539).
4) S-Adenosylmethioninamine + Putrescine <=> Spermidine. S-Adenosylmethioninamine + Putrescine <=> 5'-Methylthioadenosine + Spermidine (R01920, EC 2.5.1.16). Catalysed by spermidine synthase: speE (TTX_0459).

[C1-unit interconversion, prokaryotes (module M00140, partly present)]
1) Tetrahydrofolate <=> 5,10-Methylenetetrahydrofolate. Reaction R00945 (TTX_1905), as in step 1 of module M00346.
2) 5,10-Methylenetetrahydrofolate <=> 5,10-Methenyltetrahydrofolate. 5,10-Methylenetetrahydrofolate + NADP+ <=> 5,10-Methenyltetrahydrofolate + NADPH (R01220, EC 1.5.1.5). Catalysed by methylenetetrahydrofolate dehydrogenase (NADP+) / methenyltetrahydrofolate cyclohydrolase: folD (TTX_1967).
3) 5,10-Methenyltetrahydrofolate <=> 10-Formyltetrahydrofolate. 5,10-Methenyltetrahydrofolate + H2O <=> 10-Formyltetrahydrofolate + H+ (R01655, EC 3.5.4.9). Catalysed by methylenetetrahydrofolate dehydrogenase (NADP+) / methenyltetrahydrofolate cyclohydrolase: folD.
4) 10-Formyltetrahydrofolate <=> Tetrahydrofolate. Reaction R00943. No gene is listed for this step.

[Pentose phosphate pathway, non-oxidative phase, fructose-6P => ribose-5P (module M00007, partly present)]
1) D-Fructose 6-phosphate + D-Glyceraldehyde 3-phosphate <=> D-Erythrose 4-phosphate + D-Xylulose 5-phosphate (R01067, EC 2.2.1.1). Catalysed by transketolase: tktB (TTX_1753), tktA (TTX_1754).
2) D-Erythrose 4-phosphate + D-Fructose 6-phosphate <=> Sedoheptulose 7-phosphate + D-Glyceraldehyde 3-phosphate. Reaction R08575. No gene is listed for this step.
3) Sedoheptulose 7-phosphate + D-Glyceraldehyde 3-phosphate <=> D-Ribose 5-phosphate + D-Xylulose 5-phosphate (R01641, EC 2.2.1.1). Catalysed by transketolase: tktB, tktA.
4) D-Xylulose 5-phosphate <=> D-Ribulose 5-phosphate. Reaction R01529. No gene is listed for this step.
5) D-Ribulose 5-phosphate <=> D-Ribose 5-phosphate. Reaction R01056 (rpiA), as in step 3 of module M00580.

[Isoleucine biosynthesis, pyruvate => 2-oxobutanoate (module M00535, partly present)]
1) Pyruvate <=> (R)-2-Methylmalate. Reaction R07399. No gene is listed for this step.
2) (R)-2-Methylmalate <=> 2-Methylmaleate. (R)-2-Methylmalate <=> 2-Methylmaleate + H2O (R03896, EC 4.2.1.35). Catalysed by 3-isopropylmalate/(R)-2-methylmalate dehydratase large subunit: leuC; 3-isopropylmalate/(R)-2-methylmalate dehydratase small subunit: leuD.
3) 2-Methylmaleate <=> D-erythro-3-Methylmalate. 2-Methylmaleate + H2O <=> D-erythro-3-Methylmalate (R03898, EC 4.2.1.35). Catalysed by 3-isopropylmalate/(R)-2-methylmalate dehydratase large subunit: leuC; 3-isopropylmalate/(R)-2-methylmalate dehydratase small subunit: leuD.
4) D-erythro-3-Methylmalate <=> 2-Oxobutanoate. 2-Oxobutanoate + CO2 + NADH + H+ <=> D-erythro-3-Methylmalate + NAD+ (R00994, EC 1.1.1.85). Catalysed by 3-isopropylmalate dehydrogenase: leuB.

[Menaquinone biosynthesis, modified futalosine pathway (module M00931, partly present)]
1) Chorismate <=> 3-[(1-Carboxyvinyl)oxy]benzoate. Reaction R10666. No gene is listed for this step.
2) 3-[(1-Carboxyvinyl)oxy]benzoate <=> 6-Amino-6-deoxyfutalosine. S-Adenosyl-L-methionine + 3-[(1-Carboxyvinyl)oxy]benzoate + H2O <=> 6-Amino-6-deoxyfutalosine + L-Methionine + HCO3- (R10667, EC 2.5.1.120). Catalysed by aminodeoxyfutalosine synthase: thiH (TTX_1950).
3) 6-Amino-6-deoxyfutalosine <=> Dehypoxanthine futalosine. Reaction R10668. No gene is listed for this step.
4) Dehypoxanthine futalosine <=> Cyclic dehypoxanthine futalosine. Dehypoxanthine futalosine + S-Adenosyl-L-methionine <=> Cyclic dehypoxanthine futalosine + 5'-Deoxyadenosine + L-Methionine (R08588, EC 1.21.98.1). Catalysed by cyclic dehypoxanthinyl futalosine synthase: thiH (TTX_1951).
5) Cyclic dehypoxanthine futalosine <=> 1,4-Dihydroxy-6-naphthoate. Cyclic dehypoxanthine futalosine <=> 1,4-Dihydroxy-6-naphthoate + Glycerone (R08589, EC 4.1.99.29). Catalysed by 5,8-dihydroxy-2-naphthoate synthase: TTX_1948.

[Thiamine salvage pathway, HMP/HET => TMP (module M00899, partly present)]
1) 5-(2-Hydroxyethyl)-4-methylthiazole <=> 4-Methyl-5-(2-phosphooxyethyl)thiazole. Reaction R04448. No gene is listed for this step.
2) New starting compound: 4-Amino-5-hydroxymethyl-2-methylpyrimidine <=> 4-Amino-2-methyl-5-(phosphooxymethyl)pyrimidine. ATP + 4-Amino-5-hydroxymethyl-2-methylpyrimidine <=> ADP + 4-Amino-2-methyl-5-(phosphooxymethyl)pyrimidine (R03471, EC 2.7.1.49). Catalysed by hydroxymethylpyrimidine kinase / phosphomethylpyrimidine kinase / thiamine-phosphate diphosphorylase: thiD.
3) 4-Amino-2-methyl-5-(phosphooxymethyl)pyrimidine <=> 4-Amino-5-hydroxymethyl-2-methylpyrimidine diphosphate. Reaction R04509 (thiD), as in step 7 of module M00127.
4) 4-Amino-5-hydroxymethyl-2-methylpyrimidine diphosphate + 4-Methyl-5-(2-phosphooxyethyl)thiazole <=> Thiamin monophosphate. 4-Amino-5-hydroxymethyl-2-methylpyrimidine diphosphate + 4-Methyl-5-(2-phosphooxyethyl)thiazole <=> Diphosphate + Thiamin monophosphate (R03223, EC 2.5.1.3). Catalysed by hydroxymethylpyrimidine kinase / phosphomethylpyrimidine kinase / thiamine-phosphate diphosphorylase: thiD.

[Serine biosynthesis, glycerate-3P => serine (module M00020, partly present)]
1) 3-Phospho-D-glycerate <=> 3-Phosphonooxypyruvate. 3-Phospho-D-glycerate + NAD+ <=> 3-Phosphonooxypyruvate + NADH + H+ (R01513, EC 1.1.1.95). Catalysed by D-3-phosphoglycerate dehydrogenase / 2-oxoglutarate reductase: serA (TTX_2093).
2) 3-Phosphonooxypyruvate <=> O-Phospho-L-serine. Reaction R04173. No gene is listed for this step.
3) O-Phospho-L-serine <=> L-Serine. O-Phospho-L-serine + H2O <=> L-Serine + Orthophosphate (R00582, EC 3.1.3.3). Catalysed by phosphoserine phosphatase: serB (TTX_0682).

[Heme biosynthesis, archaea, siroheme => heme (module M00847, partly present)]
1) Siroheme <=> 12,18-Didecarboxysiroheme. Reaction R12000. No gene is listed for this step.
2) 12,18-Didecarboxysiroheme <=> Fe-coproporphyrin III (R12001). Catalysed by Fe-coproporphyrin III synthase: TTX_0117.
3) Fe-coproporphyrin III <=> Heme. Fe-coproporphyrin III + 2 S-Adenosyl-L-methionine <=> Heme + 2 CO2 + 2 5'-Deoxyadenosine + 2 L-Methionine (R12002, EC 1.3.98.6). Catalysed by AdoMet-dependent heme synthase: TTX_0062.

[Further reactions]
- Acetoacetyl-[acp] <=> (3R)-3-Hydroxybutanoyl-[acyl-carrier protein]. (3R)-3-Hydroxybutanoyl-[acyl-carrier protein] + NADP+ <=> Acetoacetyl-[acp] + NADPH + H+ (R04533, EC 1.1.1.100). Catalysed by 3-oxoacyl-[acyl-carrier protein] reductase: fabG (TTX_0104), fabG (TTX_0792), fabG-5 (TTX_1906).
- 3-Oxohexanoyl-[acp] <=> (3R)-3-Hydroxyhexanoyl-[acyl-carrier protein]. (3R)-3-Hydroxyhexanoyl-[acyl-carrier protein] + NADP+ <=> 3-Oxohexanoyl-[acp] + NADPH + H+ (R04953, EC 1.1.1.100). Catalysed by 3-oxoacyl-[acyl-carrier protein] reductase: fabG, fabG-5.
- 3-Oxooctanoyl-[acp] <=> (3R)-3-Hydroxyoctanoyl-[acyl-carrier protein]. (3R)-3-Hydroxyoctanoyl-[acyl-carrier protein] + NADP+ <=> 3-Oxooctanoyl-[acp] + NADPH + H+ (R04536, EC 1.1.1.100). Catalysed by 3-oxoacyl-[acyl-carrier protein] reductase: fabG, fabG-5.
- 3-Oxodecanoyl-[acp] <=> (3R)-3-Hydroxydecanoyl-[acyl-carrier protein]. (3R)-3-Hydroxydecanoyl-[acyl-carrier protein] + NADP+ <=> 3-Oxodecanoyl-[acp] + NADPH (R04534, EC 1.1.1.100). Catalysed by 3-oxoacyl-[acyl-carrier protein] reductase: fabG, fabG-5.
- 3-Oxododecanoyl-[acp] <=> (3R)-3-Hydroxydodecanoyl-[acyl-carrier protein]. (3R)-3-Hydroxydodecanoyl-[acyl-carrier protein] + NADP+ <=> 3-Oxododecanoyl-[acp] + NADPH + H+ (R04964, EC 1.1.1.100). Catalysed by 3-oxoacyl-[acyl-carrier protein] reductase: fabG, fabG-5.
- 3-Oxotetradecanoyl-[acp] <=> (3R)-3-Hydroxytetradecanoyl-[acyl-carrier protein]. (3R)-3-Hydroxytetradecanoyl-[acyl-carrier protein] + NADP+ <=> 3-Oxotetradecanoyl-[acp] + NADPH + H+ (R04566, EC 1.1.1.100). Catalysed by 3-oxoacyl-[acyl-carrier protein] reductase: fabG, fabG-5.
- 3-Oxohexadecanoyl-[acp] <=> (3R)-3-Hydroxypalmitoyl-[acyl-carrier protein]. (3R)-3-Hydroxypalmitoyl-[acyl-carrier protein] + NADP+ <=> 3-Oxohexadecanoyl-[acp] + NADPH + H+ (R04543, EC 1.1.1.100). Catalysed by 3-oxoacyl-[acyl-carrier protein] reductase: fabG, fabG-5.
- 3-Oxopalmitoyl-CoA <=> Tetradecanoyl-CoA + Acetyl-CoA. Tetradecanoyl-CoA + Acetyl-CoA <=> CoA + 3-Oxopalmitoyl-CoA (R03991, EC 2.3.1.16). Catalysed by acetyl-CoA acyltransferase: TTX_1029.
- 3-Oxotetradecanoyl-CoA <=> Lauroyl-CoA + Acetyl-CoA. Lauroyl-CoA + Acetyl-CoA <=> CoA + 3-Oxotetradecanoyl-CoA (R03858, EC 2.3.1.16). Catalysed by acetyl-CoA acyltransferase: TTX_1029.
- 3-Oxododecanoyl-CoA <=> Decanoyl-CoA + Acetyl-CoA. Decanoyl-CoA + Acetyl-CoA <=> CoA + 3-Oxododecanoyl-CoA (R04742, EC 2.3.1.16). Catalysed by acetyl-CoA acyltransferase: TTX_1029.
- 3-Oxodecanoyl-CoA <=> Octanoyl-CoA + Acetyl-CoA. Octanoyl-CoA + Acetyl-CoA <=> CoA + 3-Oxodecanoyl-CoA (R03778, EC 2.3.1.16). Catalysed by acetyl-CoA acyltransferase: TTX_1029.
- 3-Oxooctanoyl-CoA <=> Hexanoyl-CoA + Acetyl-CoA. Hexanoyl-CoA + Acetyl-CoA <=> CoA + 3-Oxooctanoyl-CoA (R04747, EC 2.3.1.16). Catalysed by acetyl-CoA acyltransferase: TTX_1029.
- 3-Oxohexanoyl-CoA <=> Butanoyl-CoA + Acetyl-CoA. Acetyl-CoA + Butanoyl-CoA <=> CoA + 3-Oxohexanoyl-CoA (R01177, EC 2.3.1.16, 2.3.1.9). Catalysed by acetyl-CoA C-acetyltransferase: acaB, acaB-1, acaB-2, TTX_0886; acetyl-CoA acyltransferase: TTX_1029.
- Propenoyl-CoA <=> Propanoyl-CoA. Propanoyl-CoA + NADP+ <=> Propenoyl-CoA + NADPH + H+ (R00919, EC 1.3.1.84). Catalysed by acryloyl-coenzyme A reductase: adhP (TTX_1731).
- 3-Oxo-OPC8-CoA <=> OPC6-CoA. OPC6-CoA + Acetyl-CoA <=> CoA + 3-Oxo-OPC8-CoA (R07891, EC 2.3.1.16). Catalysed by acetyl-CoA acyltransferase: TTX_1029.
- 3-Oxo-OPC6-CoA <=> OPC4-CoA. OPC4-CoA + Acetyl-CoA <=> CoA + 3-Oxo-OPC6-CoA (R07895, EC 2.3.1.16). Catalysed by acetyl-CoA acyltransferase: TTX_1029.
- 3-Oxo-OPC4-CoA <=> (+)-7-Isojasmonic acid CoA. (+)-7-Isojasmonic acid CoA + Acetyl-CoA <=> CoA + 3-Oxo-OPC4-CoA (R07899, EC 2.3.1.16). Catalysed by acetyl-CoA acyltransferase: TTX_1029.
- Dolichyl phosphate <=> N-Acetyl-D-glucosaminyldiphosphodolichol. UDP-N-acetyl-alpha-D-glucosamine + Dolichyl phosphate <=> UMP + N-Acetyl-D-glucosaminyldiphosphodolichol (R05969, EC 2.7.8.15). Catalysed by UDP-N-acetylglucosamine--dolichyl-phosphate N-acetylglucosaminephosphotransferase: gpt (TTX_0722).
- (GlcNAc)2 (Man)3 (PP-Dol)1 <=> (GlcNAc)2 (Man)4 (PP-Dol)1. G00005 + GDP-D-mannose <=> G10526 + GDP (R06127, EC 2.4.1.131). Catalysed by alpha-1,2-mannosyltransferase: TTX_1327.
- (GlcNAc)2 (Man)4 (PP-Dol)1 <=> (GlcNAc)2 (Man)5 (PP-Dol)1. G10526 + GDP-D-mannose <=> G00006 + GDP (R06128, EC 2.4.1.131). Catalysed by alpha-1,2-mannosyltransferase: TTX_1327.
- Pyruvate <=> Phosphoenolpyruvate. ATP + Pyruvate + Orthophosphate <=> AMP + Phosphoenolpyruvate + Diphosphate (R00206, EC 2.7.9.1). Catalysed by pyruvate, orthophosphate dikinase: ppdK (TTX_0683).
- 2-Oxoglutarate <=> L-Glutamate. L-Glutamate + NADP+ + H2O <=> 2-Oxoglutarate + Ammonia + NADPH + H+ (R00248, EC 1.4.1.13, 1.4.1.3). Catalysed by glutamate dehydrogenase (NAD(P)+): gdhA (TTX_1095); glutamate synthase (NADPH) small chain: gltD (TTX_1987).
- D-Fructose 1,6-bisphosphate <=> D-Fructose 6-phosphate. D-Fructose 1,6-bisphosphate + H2O <=> D-Fructose 6-phosphate + Orthophosphate (R00762, EC 3.1.3.11). Catalysed by fructose 1,6-bisphosphate aldolase/phosphatase: TTX_1762.
- D-Erythrose 4-phosphate + Glycerone phosphate <=> Sedoheptulose 1,7-bisphosphate. Sedoheptulose 1,7-bisphosphate <=> Glycerone phosphate + D-Erythrose 4-phosphate (R01829, EC 4.1.2.13). Catalysed by fructose-bisphosphate aldolase, class I: fba.
- 6-(Hydroxymethyl)-7,8-dihydropterin <=> 6-Hydroxymethyl-7,8-dihydropterin diphosphate. ATP + 6-(Hydroxymethyl)-7,8-dihydropterin <=> AMP + 6-Hydroxymethyl-7,8-dihydropterin diphosphate (R03503, EC 2.7.6.3). Catalysed by 2-amino-4-hydroxy-6-hydroxymethyldihydropteridine diphosphokinase: TTX_0892.
- 6-(Hydroxymethyl)-7,8-dihydropterin <=> Dihydropteroate. 6-(Hydroxymethyl)-7,8-dihydropterin + 4-Aminobenzoate <=> Dihydropteroate + H2O (R03066, EC 2.5.1.15). Catalysed by dihydropteroate synthase: folP (TTX_0651).
- 6-Hydroxymethyl-7,8-dihydropterin diphosphate <=> Dihydropteroate. 6-Hydroxymethyl-7,8-dihydropterin diphosphate + 4-Aminobenzoate <=> Diphosphate + Dihydropteroate (R03067, EC 2.5.1.15). Catalysed by dihydropteroate synthase: folP.
- 5'-Methylthioadenosine <=> S-Methyl-5-thio-D-ribose 1-phosphate. 5'-Methylthioadenosine + Orthophosphate <=> Adenine + S-Methyl-5-thio-D-ribose 1-phosphate (R01402, EC 2.4.2.28). Catalysed by 5'-methylthioadenosine phosphorylase: TTX_1044, mtaP (TTX_1994).
- S-Methyl-5-thio-D-ribose 1-phosphate <=> S-Methyl-5-thio-D-ribulose 1-phosphate (R04420, EC 5.3.1.23). Catalysed by methylthioribose-1-phosphate isomerase: TTX_0740.
- L-2-Aminoadipate <=> 2-Oxoadipate. L-2-Aminoadipate + 2-Oxoglutarate <=> 2-Oxoadipate + L-Glutamate (R01939, EC 2.6.1.39). Catalysed by 2-aminoadipate transaminase: TTX_0923.
- alpha-D-Glucose 6-phosphate <=> beta-D-Glucose 6-phosphate (R02739, EC 5.3.1.9). Catalysed by glucose/mannose-6-phosphate isomerase: pgi.
- 2-Phosphoglycolate <=> Glycolate. 2-Phosphoglycolate + H2O <=> Glycolate + Orthophosphate (R01334, EC 3.1.3.18). Catalysed by phosphoglycolate phosphatase: TTX_0727.
- Glycolate + Oxygen <=> Glyoxylate + Hydrogen peroxide (R00475, EC 1.1.3.15). Catalysed by glycolate dehydrogenase FAD-linked subunit: TTX_0794, dld (TTX_1317).
- Glyoxylate + L-Glutamate <=> 2-Oxoglutarate + Glycine. Glycine + 2-Oxoglutarate <=> Glyoxylate + L-Glutamate (R00372, EC 2.6.1.-). Catalysed by 2-aminoadipate transaminase: TTX_0923.
- Glyoxylate <=> Glycine. L-Alanine + Glyoxylate <=> Pyruvate + Glycine (R00369, EC 2.6.1.-). Catalysed by 2-aminoadipate transaminase: TTX_0923.
- Glycine <=> Ammonia. Glycine + Tetrahydrofolate + NAD+ <=> 5,10-Methylenetetrahydrofolate + Ammonia + CO2 + NADH + H+ (R01221, EC 1.4.1.27). Catalysed by dihydrolipoyl dehydrogenase: lpd-1.
- 3-Ketoglutaryl-[acp] methyl ester <=> 3-Hydroxyglutaryl-[acp] methyl ester. 3-Ketoglutaryl-[acp] methyl ester + NADPH + H+ <=> 3-Hydroxyglutaryl-[acp] methyl ester + NADP+ (R10116, EC 1.1.1.100). Catalysed by 3-oxoacyl-[acyl-carrier protein] reductase: fabG, fabG-5.
- 3-Ketopimeloyl-[acp] methyl ester <=> 3-Hydroxypimeloyl-[acp] methyl ester. 3-Ketopimeloyl-[acp] methyl ester + NADPH + H+ <=> 3-Hydroxypimeloyl-[acp] methyl ester + NADP+ (R10120, EC 1.1.1.100). Catalysed by 3-oxoacyl-[acyl-carrier protein] reductase: fabG, fabG-5.
- Uridine <=> alpha-D-Ribose 1-phosphate. Uridine + Orthophosphate <=> Uracil + alpha-D-Ribose 1-phosphate (R01876, EC 2.4.2.3). Catalysed by uridine phosphorylase: udp (TTX_1801).
- alpha-D-Ribose 1-phosphate <=> D-Ribose 1,5-bisphosphate. alpha-D-Ribose 1-phosphate + ATP <=> D-Ribose 1,5-bisphosphate + ADP (R13089, EC 2.7.1.239). Catalysed by alpha-D-ribose-1-phosphate 5-kinase (ATP): rbsK (TTX_1882).
- D-Ribulose 1-phosphate <=> Glycerone phosphate. D-Ribulose 1-phosphate <=> Glycerone phosphate + Glycolaldehyde (R12696, EC 4.1.2.17). Catalysed by L-fuculose-phosphate aldolase: fucA (TTX_0184).
- Demethylmenaquinol <=> Menaquinol. Demethylmenaquinol + S-Adenosyl-L-methionine <=> Menaquinol + S-Adenosyl-L-homocysteine (R09736, EC 2.1.1.163). Catalysed by demethylmenaquinone methyltransferase / 2-methoxy-6-polyprenyl-1,4-benzoquinol methylase: ubiE (TTX_0701).
- 4-Hydroxybenzoate + all-trans-Polyprenyl diphosphate <=> 4-Hydroxy-3-polyprenylbenzoate. all-trans-Polyprenyl diphosphate + 4-Hydroxybenzoate <=> 4-Hydroxy-3-polyprenylbenzoate + Diphosphate (R05000, EC 2.5.1.39). Catalysed by 4-hydroxybenzoate polyprenyltransferase: ubiA (TTX_0691).
- 4-Hydroxy-3-polyprenylbenzoate <=> 2-Polyprenylphenol. 2-Polyprenylphenol + CO2 <=> 4-Hydroxy-3-polyprenylbenzoate (R04985, EC 4.1.1.98). Catalysed by 4-hydroxy-3-polyprenylbenzoate decarboxylase: ubiD (TTX_0690); flavin prenyltransferase: ubiX.
- 2-Methoxy-6-all-trans-polyprenyl-1,4-benzoquinol <=> 5-Methoxy-2-methyl-3-(all-trans-polyprenyl)benzene-1,4-diol. S-Adenosyl-L-methionine + 2-Methoxy-6-all-trans-polyprenyl-1,4-benzoquinol <=> S-Adenosyl-L-homocysteine + 5-Methoxy-2-methyl-3-(all-trans-polyprenyl)benzene-1,4-diol (R09737, EC 2.1.1.201). Catalysed by demethylmenaquinone methyltransferase / 2-methoxy-6-polyprenyl-1,4-benzoquinol methylase: ubiE.
- L-Aspartate 4-semialdehyde <=> (2S,4S)-4-Hydroxy-2,3,4,5-tetrahydrodipicolinate. L-Aspartate 4-semialdehyde + Pyruvate <=> (2S,4S)-4-Hydroxy-2,3,4,5-tetrahydrodipicolinate + H2O (R10147, EC 4.3.3.7). Catalysed by 4-hydroxy-tetrahydrodipicolinate synthase: dapA (TTX_0539).
- N-Succinyl-LL-2,6-diaminoheptanedioate <=> LL-2,6-Diaminoheptanedioate. N-Succinyl-LL-2,6-diaminoheptanedioate + H2O <=> Succinate + LL-2,6-Diaminoheptanedioate (R02734, EC 3.5.1.18). Catalysed by succinyl-diaminopimelate desuccinylase: argE (TTX_0839), dapE (TTX_0843).
- Cob(II)yrinate a,c diamide <=> Adenosyl cobyrinate a,c diamide. 2 ATP + 2 Cob(II)yrinate a,c diamide + [Reduced NADPH---hemoprotein reductase] <=> 2 Triphosphate + 2 Adenosyl cobyrinate a,c diamide + [Oxidized NADPH---hemoprotein reductase] (R12184, EC 2.5.1.17). Catalysed by cob(I)alamin adenosyltransferase: cobO (TTX_1834).
- Adenosyl cobyrinate hexaamide <=> Adenosyl cobinamide. ATP + Adenosyl cobyrinate hexaamide + (R)-1-Aminopropan-2-ol <=> ADP + Orthophosphate + Adenosyl cobinamide (R07302, EC 6.3.1.10). Catalysed by adenosylcobinamide-phosphate synthase: TTX_0692.
- Adenosyl cobyrinate hexaamide <=> Adenosyl cobinamide phosphate. Adenosyl cobyrinate hexaamide + D-1-Aminopropan-2-ol O-phosphate + ATP <=> Adenosyl cobinamide phosphate + ADP + Orthophosphate (R06529, EC 6.3.1.10). Catalysed by adenosylcobinamide-phosphate synthase: TTX_0692.
- Adenosyl cobinamide phosphate <=> Adenosine-GDP-cobinamide. Adenosyl cobinamide phosphate + GTP <=> Adenosine-GDP-cobinamide + Diphosphate (R05222, EC 2.7.7.62). Catalysed by adenosylcobinamide-phosphate guanylyltransferase: TTX_1833.
- Adenosine-GDP-cobinamide + alpha-Ribazole <=> Cobamide coenzyme. Cobamide coenzyme + GMP <=> Adenosine-GDP-cobinamide + alpha-Ribazole (R05223, EC 2.7.8.26). Catalysed by adenosylcobinamide-GDP ribazoletransferase: TTX_1838.
- 3-Oxoadipyl-CoA <=> Succinyl-CoA. Succinyl-CoA + Acetyl-CoA <=> CoA + 3-Oxoadipyl-CoA (R00829, EC 2.3.1.16). Catalysed by acetyl-CoA acyltransferase: TTX_1029.
- L-Leucine <=> 4-Methyl-2-oxopentanoate. L-Leucine + 2-Oxoglutarate <=> 4-Methyl-2-oxopentanoate + L-Glutamate (R01090, EC 2.6.1.42). Catalysed by branched-chain amino acid aminotransferase: ilvE.
- Oxaloacetate <=> L-Aspartate. L-Aspartate + 2-Oxoglutarate <=> Oxaloacetate + L-Glutamate (R00355, EC 2.6.1.1). Catalysed by aspartate aminotransferase: aspC (TTX_0849), aspB-2 (TTX_1750).
- Indoleglycerol phosphate <=> Indole. Indoleglycerol phosphate <=> Indole + D-Glyceraldehyde 3-phosphate (R02340, EC 4.2.1.20). Catalysed by tryptophan synthase alpha chain: trpA; tryptophan synthase beta chain: trpB.
- Acetate <=> Acetyl-CoA. ATP + Acetate + CoA <=> AMP + Diphosphate + Acetyl-CoA (R00235, EC 6.2.1.1). Catalysed by acetyl-CoA synthetase: acs (TTX_0277), acs (TTX_0565), acs-2 (TTX_1117), acs (TTX_1437), acs-2 (TTX_1760).
- IMP <=> Inosine. IMP + H2O <=> Inosine + Orthophosphate (R01126, EC 3.1.3.5). Catalysed by 5'/3'-nucleotidase: surE (TTX_0106), surE (TTX_1384).
- AMP <=> Adenosine. AMP + H2O <=> Adenosine + Orthophosphate (R00183, EC 3.1.3.5). Catalysed by 5'/3'-nucleotidase: surE.
- (S)-Malate <=> Glyoxylate. (S)-Malate + CoA <=> Acetyl-CoA + H2O + Glyoxylate (R00472, EC 2.3.3.9). Catalysed by malate synthase: glcB (TTX_1316).
- ADP-glucose <=> Amylose. ADP-glucose + Amylose <=> ADP + Amylose (R02421, EC 2.4.1.21). Catalysed by starch synthase: glgA (TTX_1400).
- L-Threonine <=> 2-Oxobutanoate. L-Threonine <=> 2-Oxobutanoate + Ammonia (R00996, EC 4.3.1.19). Catalysed by threonine dehydratase: ilvA (TTX_0924).
- D-Fructose 6-phosphate <=> D-Glucosamine 6-phosphate. L-Glutamine + D-Fructose 6-phosphate <=> L-Glutamate + D-Glucosamine 6-phosphate (R00768, EC 2.6.1.16). Catalysed by glutamine---fructose-6-phosphate transaminase (isomerizing): glmS (TTX_0610).
- Ammonia <=> L-Glutamine. ATP + L-Glutamate + Ammonia <=> ADP + Orthophosphate + L-Glutamine (R00253, EC 6.3.1.2). Catalysed by glutamine synthetase: glnA (TTX_0627).
- (2R)-3-Sulfolactate <=> 3-Sulfopyruvate. (2R)-3-Sulfolactate + NAD+ <=> 3-Sulfopyruvate + NADH + H+ (R07136, EC 1.1.1.37). Catalysed by malate dehydrogenase: mdh.
- L-Tyrosine <=> 3-(4-Hydroxyphenyl)pyruvate. L-Tyrosine + 2-Oxoglutarate <=> 3-(4-Hydroxyphenyl)pyruvate + L-Glutamate (R00734, EC 2.6.1.1, 2.6.1.9). Catalysed by aspartate aminotransferase: aspC, aspB-2; histidinol-phosphate aminotransferase: hisC.
- L-Aspartate <=> beta-Alanine. L-Aspartate <=> beta-Alanine + CO2 (R00489, EC 4.1.1.11). Catalysed by aspartate 1-decarboxylase: panD (TTX_1128).
- L-Serine <=> Pyruvate. L-Serine <=> Pyruvate + Ammonia (R00220, EC 4.3.1.19). Catalysed by threonine dehydratase: ilvA.
- 1D-myo-Inositol 3-phosphate <=> myo-Inositol. 1D-myo-Inositol 3-phosphate + H2O <=> myo-Inositol + Orthophosphate (R01187, EC 3.1.3.25). Catalysed by myo-inositol-1(or 4)-monophosphatase: fbpA_suhB (TTX_1717).
- (S)-1-Pyrroline-5-carboxylate <=> L-Proline. L-Proline + NADP+ <=> (S)-1-Pyrroline-5-carboxylate + NADPH + H+ (R01251, EC 1.5.1.2). Catalysed by pyrroline-5-carboxylate reductase: proC (TTX_1730).
- 3'-Phosphoadenylyl sulfate <=> Sulfite. Thioredoxin + 3'-Phosphoadenylyl sulfate <=> Thioredoxin disulfide + Sulfite + Adenosine 3',5'-bisphosphate (R02021, EC 1.8.4.8). Catalysed by phosphoadenosine phosphosulfate reductase: TTX_0994.
- Dihydrolipoylprotein <=> Lipoylprotein. Dihydrolipoylprotein + NAD+ <=> Lipoylprotein + NADH + H+ (R03815, EC 1.8.1.4). Catalysed by dihydrolipoyl dehydrogenase: lpd-1.
- UDP-alpha-D-galactose <=> UDP-glucose. UDP-glucose <=> UDP-alpha-D-galactose (R00291, EC 5.1.3.2). Catalysed by UDP-glucose 4-epimerase: galE-2 (TTX_1337).
- (S)-1-Pyrroline-5-carboxylate <=> L-Proline. L-Proline + NAD+ <=> (S)-1-Pyrroline-5-carboxylate + NADH + H+ (R01248, EC 1.5.1.2). Catalysed by pyrroline-5-carboxylate reductase: proC.
- GMP <=> Guanosine. GMP + H2O <=> Guanosine + Orthophosphate (R01227, EC 3.1.3.5). Catalysed by 5'/3'-nucleotidase: surE.
- Prephenate <=> Phenylpyruvate. Prephenate <=> Phenylpyruvate + H2O + CO2 (R01373, EC 4.2.1.51). Catalysed by prephenate dehydratase: pheA (TTX_0528).
- Phenylpyruvate <=> L-Phenylalanine. L-Phenylalanine + 2-Oxoglutarate <=> Phenylpyruvate + L-Glutamate (R00694, EC 2.6.1.1, 2.6.1.9). Catalysed by aspartate aminotransferase: aspC, aspB-2; histidinol-phosphate aminotransferase: hisC.
- Prephenate <=> 3-(4-Hydroxyphenyl)pyruvate. Prephenate + NAD+ <=> 3-(4-Hydroxyphenyl)pyruvate + CO2 + NADH + H+ (R01728, EC 1.3.1.12). Catalysed by prephenate dehydrogenase: TTX_1729.
- 4-Aminobutanoate <=> Succinate semialdehyde. 4-Aminobutanoate + 2-Oxoglutarate <=> Succinate semialdehyde + L-Glutamate (R01648, EC 2.6.1.19). Catalysed by 4-aminobutyrate aminotransferase: gabT (TTX_0944).
- L-Arogenate <=> L-Phenylalanine. L-Arogenate <=> L-Phenylalanine + H2O + CO2 (R00691, EC 4.2.1.51). Catalysed by prephenate dehydratase: pheA.
- L-Glutamate 5-semialdehyde <=> L-Glutamate. L-Glutamate 5-semialdehyde + NADP+ + H2O <=> L-Glutamate + NADPH + H+ (R13148, EC 1.2.1.88). Catalysed by 1-pyrroline-5-carboxylate dehydrogenase: putA (TTX_1787).
- Starch <=> D-Glucose 1-phosphate. Starch + Orthophosphate <=> Amylose + D-Glucose 1-phosphate (R02111, EC 2.4.1.1). Catalysed by glycogen phosphorylase: glgP (TTX_1397).
- Hexadecanoic acid <=> Palmitoyl-CoA. ATP + Hexadecanoic acid + CoA <=> AMP + Palmitoyl-CoA + Diphosphate (R01280, EC 6.2.1.3). Catalysed by long-chain-fatty-acid---CoA ligase: fadD (TTX_1025).
- Ubiquinone + NADH + H+ => Ubiquinol + NAD+. Ubiquinone + NADH + H+ + 4 H+ <=> Ubiquinol + NAD+ + 4 H+ (R11945, EC 7.1.1.2). Catalysed by NADH-quinone oxidoreductase subunit A: fqoA_nuoA (TTX_0213), nuoA (TTX_1813); NADH-quinone oxidoreductase subunit B: nuoB (TTX_0068), fqoB_nuoB (TTX_0214); NADH-quinone oxidoreductase subunit C: nuoC (TTX_0069); NADH-quinone oxidoreductase subunit D: fqoD_nuoD (TTX_0215), nuoD (TTX_0556); NADH-quinone oxidoreductase subunit F: nuoEF (TTX_1270); NADH-quinone oxidoreductase subunit H: nuoH (TTX_0557); NADH-quinone oxidoreductase subunit K: nuoK (TTX_0560); NADH-quinone oxidoreductase subunit M: nuoM (TTX_0561); NADH-quinone oxidoreductase subunit N: fqoN_nuoN (TTX_0207).
- D-Ribose 5-phosphate <=> 5-Phospho-alpha-D-ribose 1-diphosphate. ATP + D-Ribose 5-phosphate <=> AMP + 5-Phospho-alpha-D-ribose 1-diphosphate (R01049, EC 2.7.6.1). Catalysed by ribose-phosphate pyrophosphokinase: prsA (TTX_1005).
- (Glc)3 (GlcNAc)2 (Man)9 (PP-Dol)1 + Protein asparagine <=> Dolichyl diphosphate + (Glc)3 (GlcNAc)2 (Man)9 (Asn)1. Protein asparagine + G00008 <=> Dolichyl diphosphate + G00009 (R05976, EC 2.4.99.18). Catalysed by dolichyl-diphosphooligosaccharide---protein glycosyltransferase: TTX_0519.
- ADP + Orthophosphate <=> ATP + H2O. ATP + H2O <=> ADP + Orthophosphate (R00086, EC 3.6.1.15). Catalysed by nucleoside-triphosphatase: TTX_1870.
- D-Ribose 5-phosphate + D-Glyceraldehyde 3-phosphate + L-Glutamine <=> Pyridoxal phosphate. D-Ribose 5-phosphate + D-Glyceraldehyde 3-phosphate + L-Glutamine <=> Pyridoxal phosphate + L-Glutamate + 3 H2O + Orthophosphate (R10089, EC 4.3.3.6). Catalysed by pyridoxal 5'-phosphate synthase pdxS subunit: snz1 (TTX_0288); pyridoxal 5'-phosphate synthase pdxT subunit: pyrOB (TTX_0289).
- 2-Oxoadipate <=> Glutaryl-CoA. 2-Oxoadipate + CoA + NAD+ <=> Glutaryl-CoA + CO2 + NADH + H+ (R01933, EC 1.2.1.-). Catalysed by dihydrolipoyl dehydrogenase: lpd-1.
- 3-Oxostearoyl-[acp] <=> (3R)-3-Hydroxyoctadecanoyl-[acyl-carrier protein]. 3-Oxostearoyl-[acp] + NADPH + H+ <=> (3R)-3-Hydroxyoctadecanoyl-[acyl-carrier protein] + NADP+ (R07763, EC 1.1.1.100). Catalysed by 3-oxoacyl-[acyl-carrier protein] reductase: fabG, fabG-5.
- 3-Oxopropanoate <=> beta-Alanine. beta-Alanine + 2-Oxoglutarate <=> 3-Oxopropanoate + L-Glutamate (R00908, EC 2.6.1.19). Catalysed by 4-aminobutyrate aminotransferase: gabT.
- Propanoyl-CoA <=> 2-Methylacetoacetyl-CoA. Propanoyl-CoA + Acetyl-CoA <=> CoA + 2-Methylacetoacetyl-CoA (R00927, EC 2.3.1.16). Catalysed by acetyl-CoA acyltransferase: TTX_1029.
- L-Glutamate <=> L-Glutamine. L-Glutamine + H2O <=> L-Glutamate + Ammonia (R00256, EC 3.5.1.2, 6.3.5.5). Catalysed by carbamoyl-phosphate synthase large subunit: carB; carbamoyl-phosphate synthase small subunit: carA; phosphoribosylformylglycinamidine synthase subunit PurQ / glutaminase: purQ.
- 2-Oxoglutarate <=> L-Glutamate. 2 L-Glutamate + NADP+ <=> L-Glutamine + 2-Oxoglutarate + NADPH + H+ (R00114, EC 1.4.1.13). Catalysed by glutamate synthase (NADPH) small chain: gltD.
- L-Glutamate <=> (S)-1-Pyrroline-5-carboxylate. (S)-1-Pyrroline-5-carboxylate + NAD+ + 2 H2O <=> L-Glutamate + NADH + H+ (R00707, EC 1.2.1.88). Catalysed by 1-pyrroline-5-carboxylate dehydrogenase: putA.
- 2-Oxoglutarate <=> L-Glutamate. L-Glutamate + NAD+ + H2O <=> 2-Oxoglutarate + Ammonia + NADH + H+ (R00243, EC 1.4.1.2, 1.4.1.3). Catalysed by glutamate dehydrogenase: gdhA (TTX_1127); glutamate dehydrogenase (NAD(P)+): gdhA.
- (4R)-4-Hydroxy-2-oxoglutarate <=> L-erythro-4-Hydroxyglutamate. L-erythro-4-Hydroxyglutamate + 2-Oxoglutarate <=> (4R)-4-Hydroxy-2-oxoglutarate + L-Glutamate (R05052, EC 2.6.1.1). Catalysed by aspartate aminotransferase: aspC, aspB-2.
- L-erythro-4-Hydroxyglutamate <=> L-1-Pyrroline-3-hydroxy-5-carboxylate. L-1-Pyrroline-3-hydroxy-5-carboxylate + NAD+ + 2 H2O <=> L-erythro-4-Hydroxyglutamate + NADH + H+ (R04444, EC 1.2.1.88). Catalysed by 1-pyrroline-5-carboxylate dehydrogenase: putA.
- L-erythro-4-Hydroxyglutamate <=> L-1-Pyrroline-3-hydroxy-5-carboxylate. L-1-Pyrroline-3-hydroxy-5-carboxylate + NADP+ + 2 H2O <=> L-erythro-4-Hydroxyglutamate + NADPH + H+ (R04445, EC 1.2.1.88). Catalysed by 1-pyrroline-5-carboxylate dehydrogenase: putA.
- L-erythro-4-Hydroxyglutamate <=> L-4-Hydroxyglutamate semialdehyde. L-erythro-4-Hydroxyglutamate + NADH + H+ <=> L-4-Hydroxyglutamate semialdehyde + NAD+ + H2O (R05051, EC 1.2.1.88). Catalysed by 1-pyrroline-5-carboxylate dehydrogenase: putA.
- Glyoxylate <=> Glycolate. Glycolate + Acceptor <=> Glyoxylate + Reduced acceptor (R00476, EC 1.1.99.14). Catalysed by glycolate dehydrogenase FAD-linked subunit: TTX_0794, dld.
- Ammonia <=> Carbamoyl phosphate. ATP + Ammonia + HCO3- <=> ADP + Carbamoyl phosphate + H2O (R00150, EC 2.7.2.2). Catalysed by carbamate kinase: arcC (TTX_0807).
- Acetate <=> Acetyl-CoA. ATP + Acetate + CoA <=> ADP + Acetyl-CoA + Orthophosphate (R00229, EC 6.2.1.13). Catalysed by acetate---CoA ligase (ADP-forming) subunit alpha: TTX_1654, TTX_2016; acetate---CoA ligase (ADP-forming) subunit beta: acd (TTX_2015).
- Acetate <=> Acetyl adenylate. ATP + Acetate <=> Diphosphate + Acetyl adenylate (R00316, EC 6.2.1.1). Catalysed by acetyl-CoA synthetase: acs, acs-2.
- Acetyl adenylate <=> Acetyl-CoA. Acetyl adenylate + CoA <=> AMP + Acetyl-CoA (R00236, EC 6.2.1.1). Catalysed by acetyl-CoA synthetase: acs, acs-2.
- (S)-Lactate <=> Lactoyl-CoA. Lactoyl-CoA + Propanoate <=> (S)-Lactate + Propanoyl-CoA (R01449, EC 2.8.3.1). Catalysed by propionate CoA-transferase: TTX_0139.
- Acetyl phosphate <=> Acetate. Acetyl phosphate + H2O <=> Acetate + Orthophosphate (R00317, EC 3.6.1.7). Catalysed by acylphosphatase: acyP (TTX_0978), TTX_1074a.
- Pyruvate <=> Acetyl-CoA. Pyruvate + CoA + NAD+ <=> Acetyl-CoA + CO2 + NADH + H+ (R00209, EC 1.2.1.104). Catalysed by dihydrolipoyl dehydrogenase: lpd-1.
- L-Cysteate <=> 3-Sulfopyruvate. L-Cysteate + 2-Oxoglutarate <=> 3-Sulfopyruvate + L-Glutamate (R02433, EC 2.6.1.1). Catalysed by aspartate aminotransferase: aspC, aspB-2.
- 3-Sulfinylpyruvate <=> 3-Sulfino-L-alanine. 3-Sulfino-L-alanine + 2-Oxoglutarate <=> 3-Sulfinylpyruvate + L-Glutamate (R02619, EC 2.6.1.1). Catalysed by aspartate aminotransferase: aspC, aspB-2.
- Mercaptopyruvate <=> L-Cysteine. L-Cysteine + 2-Oxoglutarate <=> Mercaptopyruvate + Glutamate (R00896, EC 2.6.1.1). Catalysed by aspartate aminotransferase: aspC, aspB-2.
- Phosphoenolpyruvate <=> Pyruvate. Nucleoside triphosphate + Pyruvate <=> NDP + Phosphoenolpyruvate (R02320, EC 2.7.1.40). Catalysed by pyruvate kinase: pyk.
- Oxaloacetate <=> L-Aspartate. L-Aspartate + H2O + Oxygen <=> Oxaloacetate + Ammonia + Hydrogen peroxide (R00357, EC 1.4.3.16). Catalysed by L-aspartate oxidase: nadB.
